# De Novo Triacylglycerol Biosynthesis TG(i-24:0/a-15:0/i-18:0) (SMP0111792, PW112835)

Organism: Bos taurus
Category: Metabolite Pathway / Metabolic
Propagated by homology from SMP0042880

## Description
A triglyceride (TG, triacylglycerol, TAG, or triacylglyceride) is an ester derived from glycerol and three fatty acids. Triglycerides are the main constituents of body fat in humans and other animals, as well as vegetable fat. They are also present in the blood to enable the bidirectional transference of adipose fat and blood glucose from the liver, and are a major component of human skin oils (Wikipedia). De novo biosynthesis of triglycerides is also known as the phosphatidic acid pathway, and it is mainly associated with the liver and adipose tissue. All membrane-localized enzymes are coloured dark green in the image. First, dihydroxyacetone phosphate (or glycerone phosphate) from glycolysis is used by the cytosolic enzyme glycerol-3-phosphate dehydrogenase [NAD(+)] to synthesize sn-glycerol 3-phosphate. Second, the mitochondrial outer membrane enzyme glycerol-3-phosphate acyltransferase esterifies an acyl-group to the sn-1 position of sn-glycerol 3-phosphate to form 1-acyl-sn-glycerol 3-phosphate (lysophosphatidic acid or LPA). The next three steps are localized to the endoplasmic reticulum membrane. The enzyme 1-acyl-sn-glycerol-3-phosphate acyltransferase converts LPA into phosphatidic acid (1,2-diacyl-sn-glycerol 3-phosphate) by esterifying an acyl-group to the sn-2 position of the glycerol backbone. Next, magnesium-dependent phosphatidate phosphatase catalyzes the conversion of phosphatidic acid into diacylglycerol. Last, the enzyme diacylglycerol O-acyltransferase synthesizes triacylglycerol from diacylglycerol and a fatty acyl-CoA.

## Reactions
1. NADH + Dihydroxyacetone phosphate + Hydrogen Ion => NAD + Glycerol 3-phosphate; catalysed by Glycerol-3-phosphate dehydrogenase [NAD(+)], cytoplasmic (GPD1)
2. Isotetracosanoyl-CoA + Glycerol 3-phosphate => Coenzyme A + LPA(i-24:0/0:0); catalysed by Dihydroxyacetone phosphate acyltransferase (GNPAT)
3. Transport: LPA(i-24:0/0:0) [Mitochondrial Outer Membrane] => LPA(i-24:0/0:0) [Endoplasmic Reticulum Membrane]
4. Anteisopentadecanoyl-CoA + LPA(i-24:0/0:0) => Coenzyme A + PA(i-24:0/a-15:0); catalysed by 1-acyl-sn-glycerol-3-phosphate acyltransferase alpha (AGPAT1)
5. PA(i-24:0/a-15:0) + Water => DG(i-24:0/a-15:0/0:0) + Phosphate; catalysed by Lipin 1 (LPIN1)
6. Isooctadecanoyl-CoA + DG(i-24:0/a-15:0/0:0) => Coenzyme A + TG(i-24:0/a-15:0/i-18:0); catalysed by Diacylglycerol O-acyltransferase 1 (DGAT1)

## Linked pathways
Glycolysis via Dihydroxyacetone phosphate

## Proteins
Glycerol-3-phosphate dehydrogenase [NAD(+)], cytoplasmic (GPD1, Q5EA88); Dihydroxyacetone phosphate acyltransferase (GNPAT, A4IF87); Lipin 1 (LPIN1, E1BPE8); Diacylglycerol O-acyltransferase 1 (DGAT1, Q8MK44); 1-acyl-sn-glycerol-3-phosphate acyltransferase alpha (AGPAT1, Q95JH2)

## Metabolites
Anteisopentadecanoyl-CoA; Coenzyme A; DG(i-24:0/a-15:0/0:0); Dihydroxyacetone phosphate; Glycerol 3-phosphate; Hydrogen Ion; Isooctadecanoyl-CoA; Isotetracosanoyl-CoA; LPA(i-24:0/0:0); NAD; NADH; PA(i-24:0/a-15:0); Phosphate; TG(i-24:0/a-15:0/i-18:0); Water

## References
PMID 8944226, PMID 16305752, PMID 11860120, PMID 19393038, PMID 11827942, PMID 12077321